1437008.3 (emmamglass/PATHGENN): Chloroalkane and chloroalkene degradation
Organism: Streptococcus pyogenes STAB1102
7 reactions and 5 genes.
The model file names no subsystems; reactions are grouped by the subsystem or pathway that their identifiers have in BiGG, VMH, KEGG or MetaCyc, so a group may be only a fragment of its pathway.
Identifiers like sult:FA592_00015 are KEGG genes, often of other species, which seem to stand in for this genome's matching genes.

reaction | equation | compartment | EC | gene rule | PMID
rxn03790 | PCE + H+ ⇌ TCE + Cl- | cytosol | 1.97.1.8 | sult:FA592_00015 | -
rxn03792 | TCE + H+ ⇌ cis-1,2-Dichloroethene + Cl- | cytosol | 1.97.1.8 | sult:FA592_00015 | -
rxn03791 | H+ + TCE ⇌ trans-1,2-Dichloroethene + Cl- | cytosol | 1.97.1.8 | sult:FA592_00015 | -
cis-1,3-Dichloropropene chlorohydrolase | cis-1,3-Dichloropropene + H2O ⇌ H+ + Cl- + cis-3-Chloro-2-propene-1-ol | cytosol | 3.8.1.5 | dia:Dtpsy_1592 | -
1,2-Dichloroethane halidohydrolase | Dutch liquid + H2O ⇌ 2-Chloroethanol + H+ + Cl- | cytosol | 3.8.1.5 | dia:Dtpsy_1592 | -
trans-1,3-Dichloropropene chlorohydrolase | trans-1,3-Dichloropropene + H2O ⇌ trans-3-Chloro-2-propene-1-ol + H+ + Cl- | cytosol | 3.8.1.5 | dia:Dtpsy_1592 | -
cis-3-Chloro-2-propene-1-ol:NAD+ oxidoreductase | cis-3-Chloro-2-propene-1-ol + NAD ⇌ cis-3-Chloroallyl aldehyde + NADH + H+ | cytosol | 1.1.1.1 | std:SPPN_10495 or spyh:L897_00370 or stz:SPYALAB49_000069 | -